Pyruvate metabolism in Candidatus Portiera aleyrodidarum BT-B-HRs
Subsystem of Path2Models BMID000000142370, a genome-scale metabolic model of Candidatus Portiera aleyrodidarum BT-B-HRs. It holds 7 reactions and 8 genes.
The model assigns no subsystems; reactions are grouped by the KEGG pathway of their KEGG reaction, so a group may be only a fragment of its pathway. Arrows are two-way because the pipeline did not curate directions.

1. pyruvate:thiamin diphosphate acetaldehydetransferase (decarboxylating), EC 1.2.4.1, 2.2.1.6, 4.1.1.1
   H(+) + H(+) + pyruvate + Thiamine diphosphate <-> CO(2) + 2-Hydroxyethyl-ThPP  (intracellular)
   Genes: C530_140 or C530_271 or C530_272 or C530_114 or C530_139

2. R03270, EC 1.2.4.1
   H(+) + [Dihydrolipoyllysine-residue acetyltransferase] S-acetyldihydrolipoyllysine + Thiamine diphosphate <-> 2-Hydroxyethyl-ThPP + Enzyme N6-(lipoyl)lysine  (intracellular)
   Genes: C530_140 or C530_114 or C530_139

3. enzyme N6-(dihydrolipoyl)lysine:NAD+ oxidoreductase, EC 1.8.1.4
   H(+) + NADH(2-) + Enzyme N6-(lipoyl)lysine <-> dihydrolipoylprotein + NAD(+)  (intracellular)
   Genes: C530_114 or C530_112 or C530_113 or C530_139 or C530_140

4. acetyl-CoA:enzyme N6-(dihydrolipoyl)lysine S-acetyltransferase, EC 2.3.1.12
   dihydrolipoylprotein + acetyl-CoA(4-) <-> CoA + [Dihydrolipoyllysine-residue acetyltransferase] S-acetyldihydrolipoyllysine  (intracellular)
   Genes: C530_139 or C530_114 or C530_140

5. pyruvate:ferredoxin 2-oxidoreductase (CoA-acetylating), EC 1.2.7.-, 1.2.7.1
   H(+) + CO(2) + reduced ferredoxin + acetyl-CoA(4-) <-> CoA + oxidized ferredoxin + pyruvate  (intracellular)
   Genes: C530_114 or C530_139 or C530_140

6. Acetyl-CoA:formate C-acetyltransferase, EC 1.97.1.4, 2.3.1.54
   CoA + pyruvate <-> acetyl-CoA(4-) + formate  (intracellular)
   Genes: C530_114 or C530_139 or C530_140

7. acetyl-CoA:3-methyl-2-oxobutanoate C-acetyltransferase (thioester-hydrolysing, carboxymethyl-forming), EC 2.3.3.13, 4.1.3.12
   H2O + acetyl-CoA(4-) + 3-methyl-2-oxobutanoate <-> H(+) + CoA + (2S)-2-isopropylmalate(2-)  (intracellular)
   Genes: C530_152

Genes: C530_140, C530_271, C530_272, C530_114, C530_139, C530_112, C530_113, C530_152